3-methylbutanol biosynthesis (engineered) in an organism or community that the file does not name
Subsystem of GCA_900537995.1 (dienerlab/2026_strain_course), a genome-scale metabolic model of an organism or community that the file does not name. It holds 28 reactions and 7 genes.

1. Ethanol:NAD+ oxidoreductase, EC 1.1.1.1
   NAD + Ethanol ⇌ H+ + NADH + Acetaldehyde  (cytosol)
   Genes: LR027880_1_1262 or LR027880_1_784

2. (2R,3S)-3-methylmalate:NAD+ oxidoreductase, EC 1.1.1.85
   NAD + D-erythro-3-Methylmalate → CO2 + NADH + 2-Oxobutyrate  (cytosol)
   Genes: LR027880_1_2873

3. Glycerol:NAD+ oxidoreductase, EC 1.1.1.21
   NAD + Glycerol ⇌ H+ + NADH + D-Glyceraldehyde  (cytosol)
   Genes: LR027880_1_1262 or LR027880_1_3381 or LR027880_1_784

4. acetyl-CoA:3-methyl-2-oxobutanoate C-acetyltransferase (thioester-hydrolysing, carboxymethyl-forming), EC 2.3.3.13
   H2O + Acetyl-CoA + 3-Methyl-2-oxobutanoate → H+ + CoA + 2-Isopropylmalate  (cytosol)
   Genes: LR027880_1_352

5. 2-Isopropylmalate hydro-lyase, EC 4.2.1.33
   2-Isopropylmalate ⇌ H2O + 2-Isopropylmaleate  (cytosol)
   Genes: LR027880_1_1769 and LR027880_1_1770

6. 3-Isopropylmalate hydro-lyase, EC 4.2.1.33
   3-Isopropylmalate ⇌ H2O + 2-Isopropylmaleate  (cytosol)
   Genes: LR027880_1_1769 and LR027880_1_1770

7. 3-isopropylmalate dehydratase, EC 4.2.1.33
   2-Isopropylmalate ⇌ 3-Isopropylmalate  (cytosol)
   Genes: LR027880_1_1769 and LR027880_1_1770

8. 3-Isopropylmalate:NAD+ oxidoreductase, EC 1.1.1.85
   NAD + 3-Isopropylmalate ⇌ H+ + NADH + 2-isopropyl-3-oxosuccinate  (cytosol)
   Genes: LR027880_1_2873

9. 2-Oxo-4-methyl-3-carboxypentanoate decarboxylation, EC 1.1.1.85
   H+ + 2-isopropyl-3-oxosuccinate → CO2 + 4MOP  (cytosol)

10. 4-Methyl-2-oxopentanoate decarboxylase, EC 4.1.1.72
   H+ + 4MOP → CO2 + 3-Methylbutanal  (cytosol)

11. 3-Methylbutanol:NAD(P) oxidoreductase, EC 1.1.1.1
   NAD + Isoamyl alcohol ⇌ H+ + NADH + 3-Methylbutanal  (cytosol)
   Genes: LR027880_1_1262 or LR027880_1_784

12. 3-isopropylmalate dehydrogenase, EC 1.1.1.85
   NAD + 3-Isopropylmalate → CO2 + NADH + 4MOP  (cytosol)
   Genes: LR027880_1_2873

13. Retinol:NAD+ oxidoreductase, EC 1.1.1.1
   NAD + Retinol ⇌ H+ + NADH + Retinal  (cytosol)
   Genes: LR027880_1_1262 or LR027880_1_784

14. (R)-Mevalonate:NAD+ oxidoreductase, EC 1.1.1.1
   NADH + Mevaldate → NAD + Mevalonic acid  (cytosol)
   Genes: LR027880_1_1262 or LR027880_1_784

15. Propane-1,3-diol:NAD+ 1-oxidoreductase, EC 1.1.1.1
   H+ + NADH + Propanal ⇌ NAD + Optal  (cytosol)
   Genes: LR027880_1_1262 or LR027880_1_784

16. Phenylethylalcohol:NAD+ oxidoreductase, EC 1.1.1.1
   NAD + 2-phenylethanol ⇌ H+ + NADH + alpha-Tolualdehyde  (cytosol)
   Genes: LR027880_1_1262 or LR027880_1_784

17. (3S)-3-Methyl-2-oxopentanoate carboxy-lyase, EC 4.1.1.72
   H+ + 3MOP → CO2 + 2-Methylbutanal  (cytosol)

18. 4-Hydroxyphenylethanol:NAD+ oxidoreductase, EC 1.1.1.1
   NAD + Tyrosol ⇌ H+ + NADH + 4-Hydroxyphenylacetaldehyde  (cytosol)
   Genes: LR027880_1_1262 or LR027880_1_784

19. rxn03282, EC 1.1.1.1
   NAD + 5beta-Cholestane-3alpha,7alpha,26-triol ⇌ H+ + NADH + 3alpha,7alpha-Dihydroxy-5beta-cholestan-26-al  (cytosol)
   Genes: LR027880_1_1262 or LR027880_1_784

20. 3,4-Dihydroxyphenylethyleneglycol:NAD+ oxidoreductase, EC 1.1.1.1
   NAD + 3,4-Dihydroxyphenylethyleneglycol ⇌ H+ + NADH + 3,4-Dihydroxymandelaldehyde  (cytosol)
   Genes: LR027880_1_1262 or LR027880_1_784

21. 1-hydroxymethylnaphthalene:NAD+ oxidoreductase, EC 1.1.1.1
   NAD + 1-Naphthalenemethanol ⇌ H+ + NADH + 1-Naphthaldehyde  (cytosol)
   Genes: LR027880_1_1262 or LR027880_1_784

22. (2-naphthyl)methanol:NAD+ oxidoreductase, EC 1.1.1.1
   NAD + (2-Naphthyl)methanol ⇌ H+ + NADH + 2-Naphthaldehyde  (cytosol)
   Genes: LR027880_1_1262 or LR027880_1_784

23. Trichloroethanol:NAD+ oxidoreductase, EC 1.1.1.1
   H+ + NADH + Chloral hydrate → H2O + NAD + Trichloroethanol  (cytosol)
   Genes: LR027880_1_1262 or LR027880_1_784

24. alcophosphamide:NAD+ oxidoreductase, EC 1.1.1.1
   H+ + NADH + Aldophosphamide ⇌ NAD + Alcophosphamide  (cytosol)
   Genes: LR027880_1_1262 or LR027880_1_784

25. 2-phenyl-1,3-propanediol monocarbamate:NAD+ oxidoreductase, EC 1.1.1.1
   NAD + 2-Phenyl-1,3-propanediol monocarbamate ⇌ H+ + NADH + 3-Carbamoyl-2-phenylpropionaldehyde  (cytosol)
   Genes: LR027880_1_1262 or LR027880_1_784

26. 4-hydroxy-5-phenyltetrahydro-1,3-oxazin-2-one:NAD+ oxidoreductase, EC 1.1.1.1
   NAD + 4-Hydroxy-5-phenyltetrahydro-1,3-oxazin-2-one ⇌ H+ + NADH + 5-Phenyl-1,3-oxazinane-2,4-dione  (cytosol)
   Genes: LR027880_1_1262 or LR027880_1_784

27. trans-3-Chloro-2-propene-1-ol:NAD+ oxidoreductase, EC 1.1.1.1
   NAD + trans-3-Chloro-2-propene-1-ol ⇌ H+ + NADH + 3-Chloroallyl aldehyde  (cytosol)
   Genes: LR027880_1_1262 or LR027880_1_784

28. cis-3-Chloro-2-propene-1-ol:NAD+ oxidoreductase, EC 1.1.1.1
   NAD + cis-3-Chloro-2-propene-1-ol ⇌ H+ + NADH + cis-3-Chloroallyl aldehyde  (cytosol)
   Genes: LR027880_1_1262 or LR027880_1_784